One subsystem of SRR9205994.asm1 (Gibbons-Lab/2021_microbiome_course_data), a genome-scale metabolic model of an organism or community that the file does not name: 6 reactions and 10 genes.
The model file names no subsystems; reactions are grouped by the subsystem or pathway that their identifiers have in BiGG, VMH, KEGG or MetaCyc, so a group may be only a fragment of its pathway.

reaction | equation | compartment | EC | gene rule | PMID
Glutaminase | L-Glutamine + H2O -> L-Glutamate + Ammonium | cytosol | 1.4.1.13, 1.4.7.1, 3.5.1.2, 3.5.1.38, 4.3.3.6, 6.3.4.2, 6.3.5.2, 6.3.5.4, 6.3.5.5 | k141_111_197 or k141_37_167 or k141_40_3 or k141_48_34 or k141_48_35 | -
Glutamate Decarboxylase | L-Glutamate + H+ -> 4-Aminobutanoate + CO2 | cytosol | 4.1.1.15 | k141_111_64 or k141_3_222 | -
Glutamate dehydrogenase  NAD | L-Glutamate + H2O + NAD+ <-> 2-Oxoglutarate + H+ + NADH + Ammonium | cytosol | 1.4.1.2, 1.4.1.3, 1.4.1.4 | k141_98_316 | -
Glutamate dehydrogenase (NADP) | L-Glutamate + H2O + NADP+ <-> 2-Oxoglutarate + H+ + NADPH + Ammonium | cytosol | 1.4.1.13, 1.4.1.3, 1.4.1.4 | k141_48_32 or k141_98_316 | -
Glutamate synthase  NADH2 | 2-Oxoglutarate + L-Glutamine + H+ + NADH -> 2 L-Glutamate + NAD+ | cytosol | 1.4.1.14 | k141_111_136 or k141_48_32 | -
Glutamate synthase (NADPH) | 2-Oxoglutarate + L-Glutamine + H+ + NADPH -> 2 L-Glutamate + NADP+ | cytosol | 1.4.1.13 | k141_111_136 or k141_48_32 | -

Subsystem: Glutamate metabolism